One subsystem of Lactobacillus acidophilus strain L-55 (Tjmoutinho/Lactobacillus), a genome-scale metabolic model of Lactobacillus acidophilus: 13 reactions and 12 genes.
The model file names no subsystems; reactions are grouped by the subsystem or pathway that their identifiers have in BiGG, VMH, KEGG or MetaCyc, so a group may be only a fragment of its pathway.

1. UTP:D-Tagatose 6-phosphate 1-phosphotransferase, EC 2.7.1.11
   UTP + D-Tagatose 6-phosphate <=> UDP + H+ + D-Tagatose 1,6-biphosphate  (cytosol)
   Genes: 1579__SBML_DOT8SBML_DOT__peg_._1714 or 1579__SBML_DOT8SBML_DOT__peg_._1715

2. CTP:D-Tagatose 6-phosphate 1-phosphotransferase, EC 2.7.1.11
   CTP + D-Tagatose 6-phosphate <=> H+ + CDP + D-Tagatose 1,6-biphosphate  (cytosol)
   Genes: 1579__SBML_DOT8SBML_DOT__peg_._1714 or 1579__SBML_DOT8SBML_DOT__peg_._1715

3. ATP:D-tagatose-6-phosphate 1-phosphotransferase, EC 2.7.1.11, 2.7.1.144, 2.7.1.56
   ATP + D-Tagatose 6-phosphate <=> ADP + H+ + D-Tagatose 1,6-biphosphate  (cytosol)
   Genes: 1579__SBML_DOT8SBML_DOT__peg_._1571 or 1579__SBML_DOT8SBML_DOT__peg_._476 or (1579__SBML_DOT8SBML_DOT__peg_._1714 or 1579__SBML_DOT8SBML_DOT__peg_._1715) or 1579__SBML_DOT8SBML_DOT__peg_._1270

4. ITP:D-Tagatose 6-phosphate 1-phosphotransferase, EC 2.7.1.11
   ITP + D-Tagatose 6-phosphate <=> H+ + IDP + D-Tagatose 1,6-biphosphate  (cytosol)
   Genes: 1579__SBML_DOT8SBML_DOT__peg_._1714 or 1579__SBML_DOT8SBML_DOT__peg_._1715

5. UDPglucose 4-epimerase, EC 5.1.3.2
   UDP-glucose <=> UDP-galactose  (cytosol)
   Genes: 1579__SBML_DOT8SBML_DOT__peg_._984

6. UDP-D-galactopyranose furanomutase, EC 5.4.99.9
   UDP-galactose <=> UDP-D-galacto-1,4-furanose  (cytosol)
   Genes: 1579__SBML_DOT8SBML_DOT__peg_._1525

7. UTP:alpha-D-galactose-1-phosphate uridylyltransferase, EC 2.7.7.10
   UTP + D-Galactose 1-phosphate <=> PPi + UDP-galactose  (cytosol)
   Genes: 1579__SBML_DOT8SBML_DOT__peg_._1271 or 1579__SBML_DOT8SBML_DOT__peg_._1634

8. a-galactosidase (stachyose), EC 3.2.1.22
   H2O + Stachyose => Galactose + Melitose  (cytosol)
   Genes: 1579__SBML_DOT8SBML_DOT__peg_._1286 or 1579__SBML_DOT8SBML_DOT__peg_._563

9. melibiose galactohydrolase, EC 3.2.1.22
   H2O + Melibiose <=> D-Glucose + Galactose  (cytosol)
   Genes: 1579__SBML_DOT8SBML_DOT__peg_._1286 or 1579__SBML_DOT8SBML_DOT__peg_._563

10. ATP:D-galactose 1-phosphotransferase, EC 2.7.1.6
   ATP + Galactose <=> ADP + H+ + D-Galactose 1-phosphate  (cytosol)
   Genes: 1579__SBML_DOT8SBML_DOT__peg_._1270

11. Raffinose galactohydrolase, EC 3.2.1.22
   H2O + Melitose => Sucrose + Galactose  (cytosol)
   Genes: 1579__SBML_DOT8SBML_DOT__peg_._1286 or 1579__SBML_DOT8SBML_DOT__peg_._563

12. sucrose glucohydrolase, EC 3.2.1.10, 3.2.1.20, 3.2.1.48
   H2O + Sucrose => D-Glucose + D-Fructose  (cytosol)
   Genes: 1579__SBML_DOT8SBML_DOT__peg_._1660

13. rxn03838, EC 3.2.1.22
   H2O + Manninotriose => Galactose + Melibiose  (cytosol)
   Genes: 1579__SBML_DOT8SBML_DOT__peg_._1286 or 1579__SBML_DOT8SBML_DOT__peg_._563

Subsystem: Galactose metabolism